Clostridioides_difficile_630_SEED_model (csbl/Jenior_CdifficileGENRE_2021), a genome-scale metabolic model of Clostridioides difficile 630: subsystems with one or two reactions
The model file names no subsystems; reactions are grouped by the subsystem or pathway that their identifiers have in BiGG, VMH, KEGG or MetaCyc, so a group may be only a fragment of its pathway.

- L-Glutamate5-semialdehyde → H2O + H+ + 1-Pyrroline-5-carboxylate in the cytosol_0. L-glutamate 5-semialdehyde dehydratase (spontaneous), encoded by unknown gene.
Subsystem: Arginine and proline metabolism

- 2-Oxo-6-aminocaproate → H2O + H+ + delta1-Piperideine-2-carboxylate in the cytosol_0. 6-Amino-2-oxohexanoate cyclation, encoded by unknown gene.
Subsystem: Lysine degradation

- ATP + 2 D-Alanine → H+ + ADP + Phosphate + Ala-Ala in the cytosol_0. D-AlanineD-Alanine ligase (ADP-forming) (EC 6.3.2.4), encoded by unknown gene.
Subsystem: D-Alanine metabolism

- L-Alanine + UDP-MurNAc + ATP → UDP-N-acetylmuramoyl-L-alanine + Phosphate + ADP + H+ in the cytosol_0. UDP-N-acetylmuramate:L-alanine ligase (ADP-forming) (EC 6.3.2.8), encoded by unknown gene.
- UDP-N-acetylmuramoyl-L-alanine + D-Glutamate + ATP → Phosphate + ADP + UDP-N-acetylmuramoyl-L-alanyl-D-glutamate + H+ in the cytosol_0. UDP-N-acetylmuramoyl-L-alanine:D-glutamate ligase(ADP-forming) (EC 6.3.2.9), encoded by unknown gene.
Subsystem: D-Glutamine and D-glutamate metabolism

- Phosphate + 2-Oxopropanal → Glycerone-phosphate in the cytosol_0. glycerone phosphate phosphate lyase methylglyoxal forming (EC 4.2.3.3), encoded by unknown gene.
Subsystem: Propanoate metabolism

- H2O + L-Isoleucine + NAD → NH3 + H+ + NADH + 3MOP in the cytosol_0. L-Isoleucine:NAD+ oxidoreductase(deaminating) (EC 1.4.1.9), encoded by unknown gene.
Subsystem: Valine, leucine and isoleucine biosynthesis

- ocdca + ACP → H2O + Octadecanoyl-ACP in the cytosol_0. fatty-acyl-ACP hydrolase (EC 3.1.2.14), encoded by unknown gene.
- CoA + CO2 + Acetoacetyl-ACP → Acetyl-CoA + Malonyl-acyl-carrierprotein- in the cytosol_0. FabH (EC 2.3.1.180), encoded by unknown gene.
Subsystem: Fatty acid biosynthesis

- H2O + L-Isoleucine + O2 → NH3 + H2O2 + 3MOP in the cytosol_0. L-Isoleucine:oxygen oxidoreductase (deaminating) (EC 1.4.3.2), encoded by unknown gene.
- L-Leucine + H2O + NAD → NH3 + H+ + NADH + 4MOP in the cytosol_0. L-leucine:NAD+ oxidoreductase(deaminating) (EC 1.4.1.9), encoded by unknown gene.
Subsystem: Valine, leucine and isoleucine degradation

- 3MOP + CoA + NAD → CO2 + 2-Methylbutyryl-CoA + NADH in the cytosol_0. S 3 methyl 2 oxopentanoate NAD plus 2 oxidoreductase CoA methylbutanoylating (EC 1.2.1.-, 1.2.1.25), encoded by unknown gene.
Subsystem: L-isoleucine degradation I

- strcoa + Glycerol-3-phosphate → 1-octadecanoyl-sn-glycerol 3-phosphate + CoA in the cytosol_0. acyl CoA sn glycerol 3 phosphate 1 O acyltransferase (EC 2.3.1.15), encoded by unknown gene.
Subsystem: superpathway of phospholipid biosynthesis I (bacteria)

- H+ + Sulfite + AMP + Oxidized glutathione → 2 GSH + APS in the cytosol_0. AMP sulfite glutathione disulfide oxidoreductase adenosine 5 phosphosulfate forming (EC 1.8.4.9), encoded by unknown gene.
Subsystem: Sulfur metabolism

- Nitrite + 6 Reducedferredoxin + 8 H+ → NH3 + 2 H2O + 6 Oxidizedferredoxin in the cytosol_0. Ammonia:ferredoxin oxidoreductase (EC 1.7.7.1), encoded by unknown gene.
- 16 ADP + 16 Phosphate + 8 Oxidizedferredoxin + 2 NH3 + 6 H+ + H2 → 16 ATP + N2 + 8 Reducedferredoxin + 16 H2O in the cytosol_0. reduced ferredoxin:dinitrogen oxidoreductase (ATP-hydrolysing) (EC 1.18.6.1), encoded by unknown gene.
Subsystem: Nitrogen metabolism

- 1-4-Dihydroxy-2-naphthoate + Farnesylfarnesylgeraniol → CO2 + 2-Demethylmenaquinol 8 + PPi in the cytosol_0. 1,4-dihydroxy-2-naphthoate octaprenyltransferase (EC 2.5.1.74), encoded by unknown gene.
Subsystem: superpathway of chorismate metabolism

- L-Glutamine + 2 Reducedferredoxin + 2 H+ + 2-Oxoglutarate → 2 L-Glutamate + 2 Oxidizedferredoxin in the cytosol_0. L-Glutamate:ferredoxin oxidoreductase (transaminating) (EC 1.4.7.1), encoded by unknown gene.
Subsystem: Glyoxylate and dicarboxylate metabolism

- Phosphate + Riboflavin → H2O + FMN in the cytosol_0. Riboflavin-5-phosphate phosphohydrolase (acid optimum) (EC 3.1.3.-, 3.1.3.102, 3.1.3.2), encoded by unknown gene.
- 2 H+ + AMP + FMN → H2O + FAD in the cytosol_0. FAD nucleotidohydrolase (EC 3.6.1.18, 3.6.1.9), encoded by unknown gene.
Subsystem: Riboflavin metabolism

- PPi + Dephospho-CoA → ATP + Phosphopantetheine in the cytosol_0. ATP:pantetheine-4'-phosphate adenylyltransferase (EC 2.7.7.3), encoded by unknown gene.
- 2 H+ + Phosphopantetheine + apo-ACP → ACP + H2O in the cytosol_0. [Acyl-carrier-protein] 4'-pantetheine-phosphohydrolase (EC 3.1.4.14), encoded by unknown gene.
Subsystem: Pantothenate and CoA biosynthesis

- UDP-N-acetylglucosamine + Undecaprenylphosphate → UMP + Undecaprenyl diphospho N-acetyl-glucosamine in the cytosol_0. UDP N acetyl D glucosamine undecaprenyl phosphate N acetyl D glucosamine phosphotransferase (EC 2.7.8.33), encoded by unknown gene.
Subsystem: enterobacterial common antigen biosynthesis

- 4 H+ [extracellular_0] + ADP [cytosol_0] + Phosphate [cytosol_0] → H2O [cytosol_0] + ATP [cytosol_0] + 3 H+ [cytosol_0]. F1 ATPase (EC 3.6.3.14, 7.1.2.2), encoded by unknown gene.
Subsystem: ATP biosynthesis

- S-Adenosyl-L-methionine + H+ + Phosphate + PPi → L-Methionine + H2O + ATP in the cytosol_0. ATP L methionine S adenosyltransferase (EC 2.5.1.6), encoded by unknown gene.
Subsystem: Cysteine and methionine metabolism

- D-glucose-6-phosphate + D-Glucose → H2O + Trehalose 6-phosphate in the cytosol_0. alpha,alpha-Trehalose-6-phosphate phosphoglucohydrolase (EC 3.2.1.122, 3.2.1.93), encoded by unknown gene.
Subsystem: Starch and sucrose metabolism

- NADH + H+ → H2 + NAD in the cytosol_0. Hydrogen:NAD+ oxidoreductase (EC 1.12.1.2, 1.12.1.5), encoded by unknown gene.
Subsystem: hydrogen oxidation II (aerobic, NAD)

- NADP + Supraene + 2 PPi + H+ → 2 Farnesyldiphosphate + NADPH in the cytosol_0. Squalene synthase (EC 2.5.1.21), encoded by unknown gene.
Subsystem: superpathway of ergosterol biosynthesis I

- H2O + PPi → H+ + 2 Phosphate in the cytosol_0. diphosphate phosphohydrolase (EC 3.6.1.1), encoded by unknown gene.
Subsystem: (aminomethyl)phosphonate degradation

- ATP + Pyridoxal → ADP + H+ + Pyridoxal phosphate in the cytosol_0. ATP:pyridoxal 5'-phosphotransferase (EC 2.7.1.35), encoded by unknown gene.
Subsystem: Vitamin B6 metabolism

- Oxaloacetate + PPi → Phosphoenolpyruvate + Phosphate + CO2 in the cytosol_0. diphosphate oxaloacetate carboxy lyase transphosphorylatingphosphoenolpyruvate forming (EC 4.1.1.38), encoded by unknown gene.
- PPi + 2 H+ + Phosphoenolpyruvate + AMP → Phosphate + Pyruvate + ATP in the cytosol_0. ATP pyruvate phosphate phosphotransferase (EC 2.7.9.1), encoded by unknown gene.
Subsystem: Pyruvate metabolism

- Undecaprenyl diphospho N-acetyl-glucosamine + UDP-N-acetyl-D-mannosamine → UDP + N-Acetyl-beta-D-mannosaminyl-1,4-N-acetyl-D- glucosaminyldiphosphoundecaprenol in the cytosol_0. UDP N acetyl D mannosamine N acetyl beta D glucosaminyldiphosphoundecaprenol beta 1 4 N acetylmannosaminyltransferase (EC 2.4.1.187), encoded by unknown gene.
Subsystem: poly(ribitol phosphate) wall teichoic acid biosynthesis I (B. subtilis)

- PPi + H+ + Acetyl-CoA + AMP → CoA + ATP + Acetate in the cytosol_0. Acetate:CoA ligase (AMP-forming) (EC 6.2.1.1), encoded by unknown gene.
Subsystem: Glycolysis / Gluconeogenesis

- UDP + Trehalose 6-phosphate → D-glucose-6-phosphate + UDP-glucose in the cytosol_0. UDPglucose:D-glucose-6-phosphate 1-alpha-D-glucosyltransferase (EC 2.4.1.15), encoded by unknown gene.
Subsystem: trehalose biosynthesis I

- Lanosterol → Squalene 2,3-oxide in the cytosol_0. (S)-2,3-Epoxysqualene mutase (cyclizing, lanosterol-forming) (EC 5.4.99.7), encoded by unknown gene.
Subsystem: Steroid biosynthesis

- NADPH + H+ → NADP + H2 in the cytosol_0. hydrogen:NADP+ oxidoreductase (EC 1.12.1.3), encoded by unknown gene.
Subsystem: hydrogen oxidation III (anaerobic, NADP)

- CoA + NAD + 4MOP → CO2 + NADH + Isovaleryl-CoA in the cytosol_0. 4 methyl 2 oxopentanoate NAD plus oxidoreductase CoA mehtylpropanoylating (EC 1.2.1.25), encoded by unknown gene.
Subsystem: L-leucine degradation I